Lactobacillus salivarius strain NCIMB8816 (Tjmoutinho/Lactobacillus): Tryptophan metabolism
Organism: Ligilactobacillus salivarius
3 reactions and 2 genes.
The model file names no subsystems; reactions are grouped by the subsystem or pathway that their identifiers have in BiGG, VMH, KEGG or MetaCyc, so a group may be only a fragment of its pathway.

- H2O + NADP + 5-(2'-Formylethyl)-4,6-dihydroxypicolinate <=> NADPH + 2 H+ + 5-(2'-Carboxyethyl)-4,6-dihydroxypicolinate in the cytosol. rxn03366 (EC 1.2.1.-), encoded by 1624__SBML_DOT/SBML_DOT__peg_._1107.
- H2O + NAD + 5-(2'-Formylethyl)-4,6-dihydroxypicolinate <=> NADH + 2 H+ + 5-(2'-Carboxyethyl)-4,6-dihydroxypicolinate in the cytosol. rxn03365 (EC 1.2.1.-), encoded by 1624__SBML_DOT/SBML_DOT__peg_._1107.
- H2O + Indole-3-acetamide => NH3 + Indoleacetate in the cytosol. Indole-3-acetamide amidohydrolase (EC 3.5.1.4), encoded by 1624__SBML_DOT/SBML_DOT__peg_._932.